One subsystem of ModelinRefCondition_dhf_c (bgoli/cbmpy-dev), a genome-scale metabolic model of an organism or community that the file does not name: 6 reactions.
The model file names no subsystems; reactions are grouped by the subsystem or pathway that their identifiers have in BiGG, VMH, KEGG or MetaCyc, so a group may be only a fragment of its pathway.

- ATP + Adenosine 5'-phosphosulfate => ADP + H+ + 3'-Phosphoadenylyl sulfate in the cytosol. adenylyl-sulfate kinase (EC 2.7.1.25), no gene assigned.
- 3'-Phosphoadenylyl sulfate + Reduced thioredoxin => 2 H+ + Adenosine 3',5'-bisphosphate + Sulfite + Oxidized thioredoxin in the cytosol. phosphoadenylyl-sulfate reductase (thioredoxin) (EC 1.8.4.8), no gene assigned.
- H2O + Adenosine 3',5'-bisphosphate => Phosphate + AMP in the cytosol. 3',5'-bisphosphate nucleotidase (EC 3.1.3.7, 3.1.3.97), no gene assigned.
- Cys-Gly + H2O => Glycine + L-Cysteine in the cytosol. Alanyl aminopeptidase (cys-gly) (EC 3.4.11.1, 3.4.11.2, 3.4.11.23), no gene assigned.
- 2-Oxoglutarate + L-Cysteine <=> L-Glutamate + Mercaptopyruvate in the cytosol. cysteine transaminase (EC 2.6.1.1, 2.6.1.3), no gene assigned.
- O-Acetyl-L-serine + Hydrogen sulfide => H+ + Acetate + L-Cysteine in the cytosol. cysteine synthase (EC 2.5.1.47, 2.5.1.65), no gene assigned.

Subsystem: Cysteine Metabolism